mitocore_v1.01 (Rmayana/frontier-research-harness): Pentose phosphate pathway
Organism: an organism or community that the file does not name
8 reactions.
The model file names no subsystems; reactions are grouped by the subsystem or pathway that their identifiers have in BiGG, VMH, KEGG or MetaCyc, so a group may be only a fragment of its pathway.

- NADP + D-Glucose 6-phosphate => H + NADPH + D-Glucono-1,5-lactone 6-phosphate in the cytosol. glucose 6-phosphate dehydrogenase (EC 1.1.1.363, 1.1.1.49), no gene assigned.
- H2O + D-Glucono-1,5-lactone 6-phosphate => H + 6-Phospho-D-gluconate in the cytosol. 6-phosphogluconolactonase (EC 3.1.1.31), no gene assigned.
- NADP + 6-Phospho-D-gluconate <=> NADPH + CO2 + D-Ribulose 5-phosphate in the cytosol. phosphogluconate dehydrogenase (EC 1.1.1.351, 1.1.1.44), no gene assigned.
- D-Ribose 5-phosphate <=> D-Ribulose 5-phosphate in the cytosol. ribose-5-phosphate isomerase (EC 5.3.1.6), no gene assigned.
- D-Ribulose 5-phosphate <=> D-Xylulose 5-phosphate in the cytosol. ribulose 5-phosphate 3-epimerase (EC 5.1.3.1), no gene assigned.
- D-Ribose 5-phosphate + D-Xylulose 5-phosphate <=> D-Glyceraldehyde 3-phosphate + Sedoheptulose 7-phosphate in the cytosol. transketolase (EC 2.2.1.1), no gene assigned.
- D-Glyceraldehyde 3-phosphate + Sedoheptulose 7-phosphate <=> D-Fructose 6-phosphate + D-Erythrose 4-phosphate in the cytosol. transaldolase (EC 2.2.1.2), no gene assigned.
- D-Xylulose 5-phosphate + D-Erythrose 4-phosphate <=> D-Glyceraldehyde 3-phosphate + D-Fructose 6-phosphate in the cytosol. transketolase (EC 2.2.1.1), no gene assigned.